A KEGG organism pathway
Organism: Mycobacterium tuberculosis variant bovis BCG Tokyo 172 (Prokaryotes > Bacteria > Actinomycetota > Mycobacterium)
Genes are placed on KEGG's reference pathway by orthology. The organism may not use every step.

Reaction sequence 1
1) Nitrate => Nitrite. Nitrite + Acceptor + H2O <=> Nitrate + Reduced acceptor (R00798, EC 1.7.99.-). Catalysed by nitrate reductase / nitrite oxidoreductase, alpha subunit: narG (JTY_1196), narX (JTY_1750); nitrate reductase / nitrite oxidoreductase, beta subunit: narH (JTY_1197); nitrate reductase gamma subunit: narI (JTY_1199). Alternatively: Nitrate + Hydroquinone <=> Nitrite + Quinone + H2O (R09497, EC 1.7.5.1). Catalysed by nitrate reductase / nitrite oxidoreductase, alpha subunit: narG, narX; nitrate reductase / nitrite oxidoreductase, beta subunit: narH; nitrate reductase gamma subunit: narI.
2) Nitrite => Ammonia. Ammonia + 3 NAD+ + 2 H2O <=> Nitrite + 3 NADH + 3 H+ (R00787, EC 1.7.1.15). Catalysed by nitrite reductase (NADH) large subunit: nirB (JTY_0259); nitrite reductase (NADH) small subunit: nirD (JTY_0260).

Further reactions
Ammonia => L-Glutamine. ATP + L-Glutamate + Ammonia <=> ADP + Orthophosphate + L-Glutamine (R00253, EC 6.3.1.2). Catalysed by glutamine synthetase: glnA3 (JTY_1899), glnA1 (JTY_2231), glnA2 (JTY_2233), glnA4 (JTY_2877).
L-Glutamate <=> Ammonia. L-Glutamate + NAD+ + H2O <=> 2-Oxoglutarate + Ammonia + NADH + H+ (R00243, EC 1.4.1.2). Catalysed by glutamate dehydrogenase: gdh (JTY_2490).
L-Glutamate <=> Ammonia. L-Glutamate + NADP+ + H2O <=> 2-Oxoglutarate + Ammonia + NADPH + H+ (R00248, EC 1.4.1.13). Catalysed by glutamate synthase (NADPH) large chain: gltB (JTY_3924); glutamate synthase (NADPH) small chain: gltD (JTY_3923).
L-Glutamine => L-Glutamate. 2 L-Glutamate + NADP+ <=> L-Glutamine + 2-Oxoglutarate + NADPH + H+ (R00114, EC 1.4.1.13). Catalysed by glutamate synthase (NADPH) large chain: gltB; glutamate synthase (NADPH) small chain: gltD.
CO2 => HCO3-. HCO3- + H+ <=> CO2 + H2O (R10092, EC 4.2.1.1). Catalysed by carbonic anhydrase: canA (JTY_1318), JTY_3298, canB (JTY_3654).
2-Nitropropane => Nitrite. Ethylnitronate + Oxygen + Reduced FMN <=> Acetaldehyde + Nitrite + FMN + H2O (R00025, EC 1.13.12.16). Catalysed by nitronate monooxygenase: JTY_0021, JTY_2793.

Other genes on the map
narK3 (JTY_0268): putative integral membrane nitrite extrusion protein [K02575]
narU (JTY_0274): putative integral membrane nitrite extrusion protein [K02575]
narK2 (JTY_1751): putative nitrate/nitrite transporter [K02575]
narK1 (JTY_2344): putative nitrite extrusion protein 1 [K02575]

The pathway described above: Nitrogen metabolism - Mycobacterium tuberculosis variant bovis BCG Tokyo 172
KEGG pathway mbt00910
Class: Metabolism > Energy metabolism

Modules complete in this genome
Dissimilatory nitrate reduction, nitrate => ammonia (M00530)
